Glycerophospholipid metabolism in Listeria monocytogenes EGD-e
Subsystem of KBase model GCF_000196035.1, a genome-scale metabolic model of Listeria monocytogenes EGD-e. It holds 88 reactions and 14 genes.
The model file names no subsystems; reactions are grouped by the subsystem or pathway that their identifiers have in BiGG, VMH, KEGG or MetaCyc, so a group may be only a fragment of its pathway.

reaction | equation | compartment | EC | gene rule | PMID
Lysophospholipase L1 (2-acylglycerophosphoethanolamine, n-C16:1) (periplasm) | H2O + 1-Acyl-sn-glycero-3-phosphoethanolamine hexadec-9-enoyl <-> H+ + Glycerophosphoethanolamine + hexadecenoate | cytosol | 3.1.1.5 | lmo1258 | -
Lysophospholipase L2 (2-acylglycerophosphoethanolamine, n-C12:0) | H2O + 2-Acyl-sn-glycero-3-phosphoethanolamine dodecanoyl <-> H+ + Glycerophosphoethanolamine + ddca | cytosol | 3.1.1.5 | lmo1258 | -
Lysophospholipase L1 (2-acylglycerophosphoethanolamine, n-C18:1) (periplasm) | H2O + L-2-Lysophosphatidylethanolamine <-> H+ + Glycerophosphoethanolamine + octadecenoate | cytosol | 3.1.1.5 | lmo1258 | -
Lysophospholipase L2 (2-acylglycerophosphoethanolamine, n-C16:0) | H2O + 2-Acyl-sn-glycero-3-phosphoethanolamine (n-C16:0) <-> H+ + Palmitate + Glycerophosphoethanolamine | cytosol | 3.1.1.5 | lmo1258 | -
Lysophospholipase L1 (2-acylglycerophosphotidate, n-C16:0) (periplasm) | H2O + 1-hexadecanoyl-sn-glycerol 3-phosphate <-> 2 H+ + Glycerol-3-phosphate + Palmitate | cytosol | 3.1.1.5 | lmo1258 | -
Lysophospholipase L2 (2-acylglycerophosphotidate, n-C12:0) | H2O + 2-dodecanoyl-sn-glycerol 3-phosphate <-> 2 H+ + Glycerol-3-phosphate + ddca | cytosol | 3.1.1.5 | lmo1258 | -
Lysophospholipase L1 (2-acylglycerophosphotidate, n-C12:0) (periplasm) | H2O + 1-dodecanoyl-sn-glycerol 3-phosphate <-> H+ + Glycerol-3-phosphate + ddca | cytosol | 3.1.1.5 | lmo1258 | -
Lysophospholipase L2 (2-acylglycerophosphotidate, n-C18:1) | H2O + 2-octadec-11-enoyl-sn-glycerol 3-phosphate <-> 2 H+ + Glycerol-3-phosphate + octadecenoate | cytosol | 3.1.1.5 | lmo1258 | -
Lysophospholipase L1 (2-acylglycerophosphotidate, n-C18:1) (periplasm) | H2O + 1-octadec-11-enoyl-sn-glycerol 3-phosphate <-> 2 H+ + Glycerol-3-phosphate + octadecenoate | cytosol | 3.1.1.5 | lmo1258 | -
sn-Glycerol-3-phosphate:NADP+ 2-oxidoreductase | NADP + Glycerol-3-phosphate <-> NADPH + H+ + Glycerone-phosphate | cytosol | 1.1.1.94 | gpsA | -
sn-Glycerol-3-phosphate:NAD+ 2-oxidoreductase | NAD + Glycerol-3-phosphate <-> NADH + H+ + Glycerone-phosphate | cytosol | 1.1.1.8, 1.1.1.94 | gpsA | -
sn-Glycerol-3-phosphate:(acceptor) 2-oxidoreductase | FAD + H+ + Glycerol-3-phosphate <-> Glycerone-phosphate + FADH2 | cytosol | 1.1.5.3, 1.1.99.5 | glpD | -
glycerol-3-phosphate acyltransferase (C18:0) | H+ + Glycerol-3-phosphate + Octadecanoyl-ACP -> ACP + 1-octadecanoyl-sn-glycerol 3-phosphate | cytosol | 2.3.1.15 | plsX and lmo1284 | -
Lysophospholipase L1 (2-acylglycerophosphotidate, n-C18:0) (periplasm) | H2O + 1-octadecanoyl-sn-glycerol 3-phosphate <-> H+ + Glycerol-3-phosphate + ocdca | cytosol | 3.1.1.5 | lmo1258 | -
Phosphatidylglycerol synthase (n-C16:0) | Glycerol-3-phosphate + CDP-1,2-dihexadecanoylglycerol <-> CMP + Phosphatidylglycerophosphate dihexadecanoyl | cytosol | 2.7.8.5 | lmo1396 | -
Phosphatidylglycerol synthase (n-C18:1) | Glycerol-3-phosphate + CDP-1,2-dioctadec-11-enoylglycerol <-> CMP + Phosphatidylglycerophosphate dioctadec-11-enoyl | cytosol | 2.7.8.5 | lmo1396 | -
Lysophospholipase L2 (2-acylglycerophosphotidate, n-C18:0) | H2O + 2-octadecanoyl-sn-glycerol 3-phosphate <-> 2 H+ + Glycerol-3-phosphate + ocdca | cytosol | 3.1.1.5 | lmo1258 | -
Lysophospholipase L2 (2-acylglycerophosphotidate, n-C16:1) | H2O + 2-hexadec-9-enoyl-sn-glycerol 3-phosphate <-> 2 H+ + Glycerol-3-phosphate + hexadecenoate | cytosol | 3.1.1.5 | lmo1258 | -
glycerol-3-phosphate acyltransferase (C12:0) | Glycerol-3-phosphate + Dodecanoyl-ACP -> ACP + 1-dodecanoyl-sn-glycerol 3-phosphate | cytosol | 2.3.1.15 | plsX and lmo1284 | -
1-tetradecanoyl-sn-glycerol 3-phosphate O-acyltransferase (n-C12:0) | H+ + Dodecanoyl-ACP + 1-dodecanoyl-sn-glycerol 3-phosphate -> ACP + 1,2-didodecanoyl-sn-glycerol 3-phosphate | cytosol | 2.3.1.51 | lmo1647 | -
CDP-diacylglycerol synthetase (n-C12:0) | CTP + 1,2-didodecanoyl-sn-glycerol 3-phosphate <-> PPi + H+ + CDP-1,2-didodecanoylglycerol | cytosol | 2.7.7.41 | cdsA | -
Phosphatidylglycerol synthase (n-C12:0) | Glycerol-3-phosphate + CDP-1,2-didodecanoylglycerol <-> CMP + Phosphatidylglycerophosphate didodecanoyl | cytosol | 2.7.8.5 | lmo1396 | -
diacylglycerol kinase (n-C12:0) | ATP + 1,2-Diacyl-sn-glycerol didodecanoyl <-> ADP + 1,2-didodecanoyl-sn-glycerol 3-phosphate | cytosol | 2.7.1.107 | lmo1464 | -
Phosphatidylglycerol synthase (n-C18:0) | Glycerol-3-phosphate + CDP-1,2-dioctadecanoylglycerol <-> CMP + Phosphatidylglycerophosphate dioctadecanoyl | cytosol | 2.7.8.5 | lmo1396 | -
phosphatidylglycerol phosphate phosphatase (n-C18:0) | H2O + Phosphatidylglycerophosphate dioctadecanoyl -> Phosphate + H+ + Phosphatidylglycerol dioctadecanoyl | cytosol | 3.1.3.27 | - | -
Lysophospholipase L2 (2-acylglycerophosphotidate, n-C16:0) | H2O + 2-hexadecanoyl-sn-glycerol 3-phosphate <-> 2 H+ + Glycerol-3-phosphate + Palmitate | cytosol | 3.1.1.5 | lmo1258 | -
glycerol-3-phosphate acyltransferase (C14:0) | Glycerol-3-phosphate + Myristoyl-ACP -> ACP + 1-tetradecanoyl-sn-glycerol 3-phosphate | cytosol | 2.3.1.15 | plsX and lmo1284 | -
1-tetradecanoyl-sn-glycerol 3-phosphate O-acyltransferase (n-C14:0) | H+ + Myristoyl-ACP + 1-tetradecanoyl-sn-glycerol 3-phosphate -> ACP + 1,2-ditetradecanoyl-sn-glycerol 3-phosphate | cytosol | 2.3.1.51 | lmo1647 | -
CDP-diacylglycerol synthetase (n-C14:0) | CTP + 1,2-ditetradecanoyl-sn-glycerol 3-phosphate <-> PPi + H+ + CDP-1,2-ditetradecanoylglycerol | cytosol | 2.7.7.41 | cdsA | -
Phosphatidylglycerol synthase (n-C14:0) | Glycerol-3-phosphate + CDP-1,2-ditetradecanoylglycerol <-> CMP + Phosphatidylglycerophosphate ditetradecanoyl | cytosol | 2.7.8.5 | lmo1396 | -
diacylglycerol kinase (n-C14:0) | ATP + 1,2-Diacyl-sn-glycerol ditetradecanoyl <-> ADP + 1,2-ditetradecanoyl-sn-glycerol 3-phosphate | cytosol | 2.7.1.107 | lmo1464 | -
Lysophospholipase L1 (2-acylglycerophosphotidate, n-C14:0) (periplasm) | H2O + 1-tetradecanoyl-sn-glycerol 3-phosphate <-> H+ + Glycerol-3-phosphate + Myristic acid | cytosol | 3.1.1.5 | lmo1258 | -
glycerol-3-phosphate acyltransferase (C18:1) | 2 H+ + Glycerol-3-phosphate + Octadecenoyl-ACP -> ACP + 1-octadec-11-enoyl-sn-glycerol 3-phosphate | cytosol | 2.3.1.15 | plsX and lmo1284 | -
1-octadec-7-enoyl-sn-glycerol 3-phosphate O-acyltransferase (n-C18:1) | H+ + Octadecenoyl-ACP + 1-octadec-11-enoyl-sn-glycerol 3-phosphate -> ACP + 1,2-dioctadec-11-enoyl-sn-glycerol 3-phosphate | cytosol | 2.3.1.51 | lmo1647 | -
diacylglycerol kinase (n-C18:1) | ATP + 1,2-Diacyl-sn-glycerol dioctadec-11-enoyl <-> ADP + 1,2-dioctadec-11-enoyl-sn-glycerol 3-phosphate | cytosol | 2.7.1.107 | lmo1464 | -
CDP-diacylglycerol synthetase (n-C18:1) | CTP + 1,2-dioctadec-11-enoyl-sn-glycerol 3-phosphate <-> PPi + H+ + CDP-1,2-dioctadec-11-enoylglycerol | cytosol | 2.7.7.41 | cdsA | -
Phosphatidylglycerol synthase (n-C14:1) | Glycerol-3-phosphate + CDP-1,2-ditetradec-7-enoylglycerol <-> CMP + Phosphatidylglycerophosphate ditetradec-7-enoyl | cytosol | 2.7.8.5 | lmo1396 | -
CTP:sn-glycerol-3-phosphate cytidylyltransferase | CTP + Glycerol-3-phosphate <-> PPi + CDPglycerol | cytosol | 2.7.7.39 | tagD | -
Lysophospholipase L2 (2-acylglycerophosphotidate, n-C14:0) | H2O + 2-tetradecanoyl-sn-glycerol 3-phosphate <-> 2 H+ + Glycerol-3-phosphate + Myristic acid | cytosol | 3.1.1.5 | lmo1258 | -
glycerol-3-phosphate acyltransferase (C14:1) | 2 H+ + Glycerol-3-phosphate + Tetradecenoyl-ACP -> ACP + 1-tetradec-7-enoyl-sn-glycerol 3-phosphate | cytosol | 2.3.1.15 | plsX and lmo1284 | -
Lysophospholipase L1 (2-acylglycerophosphotidate, n-C14:1) (periplasm) | H2O + 1-tetradec-7-enoyl-sn-glycerol 3-phosphate -> 2 H+ + Glycerol-3-phosphate + tetradecenoate | cytosol | 3.1.1.5 | lmo1258 | -
glycerol-3-phosphate acyltransferase (C16:1) | 2 H+ + Glycerol-3-phosphate + Hexadecenoyl-ACP -> ACP + 1-hexadec-9-enoyl-sn-glycerol 3-phosphate | cytosol | 2.3.1.15 | plsX and lmo1284 | -
1-hexadec-7-enoyl-sn-glycerol 3-phosphate O-acyltransferase (n-C16:1) | H+ + Hexadecenoyl-ACP + 1-hexadec-9-enoyl-sn-glycerol 3-phosphate -> ACP + 1,2-dihexadec-9-enoyl-sn-glycerol 3-phosphate | cytosol | 2.3.1.51 | lmo1647 | -
CDP-diacylglycerol synthetase (n-C16:1) | CTP + 1,2-dihexadec-9-enoyl-sn-glycerol 3-phosphate <-> PPi + H+ + CDP-1,2-dihexadec-9-enoylglycerol | cytosol | 2.7.7.41 | cdsA | -
Phosphatidylglycerol synthase (n-C16:1) | Glycerol-3-phosphate + CDP-1,2-dihexadec-9-enoylglycerol <-> CMP + Phosphatidylglycerophosphate dihexadec-9-enoyl | cytosol | 2.7.8.5 | lmo1396 | -
diacylglycerol kinase (n-C16:1) | ATP + 1,2-Diacyl-sn-glycerol dihexadec-9-enoyl <-> ADP + 1,2-dihexadec-9-enoyl-sn-glycerol 3-phosphate | cytosol | 2.7.1.107 | lmo1464 | -
Lysophospholipase L1 (2-acylglycerophosphotidate, n-C16:1) (periplasm) | H2O + 1-hexadec-9-enoyl-sn-glycerol 3-phosphate <-> 2 H+ + Glycerol-3-phosphate + hexadecenoate | cytosol | 3.1.1.5 | lmo1258 | -
glycerol-3-phosphate acyltransferase (C16:0) | 2 H+ + Glycerol-3-phosphate + Palmitoyl-ACP -> ACP + 1-hexadecanoyl-sn-glycerol 3-phosphate | cytosol | 2.3.1.15 | plsX and lmo1284 | -
1-hexadecanoyl-sn-glycerol 3-phosphate O-acyltransferase (n-C16:0) | H+ + Palmitoyl-ACP + 1-hexadecanoyl-sn-glycerol 3-phosphate -> ACP + 1,2-dihexadecanoyl-sn-glycerol 3-phosphate | cytosol | 2.3.1.51 | lmo1647 | -
diacylglycerol kinase (n-C16:0) | ATP + 1,2-Diacyl-sn-glycerol dihexadecanoyl <-> ADP + 1,2-dihexadecanoyl-sn-glycerol 3-phosphate | cytosol | 2.7.1.107 | lmo1464 | -
CDP-diacylglycerol synthetase (n-C16:0) | CTP + 1,2-dihexadecanoyl-sn-glycerol 3-phosphate <-> PPi + H+ + CDP-1,2-dihexadecanoylglycerol | cytosol | 2.7.7.41 | cdsA | -
Lysophospholipase L1 (2-acylglycerophosphoglycerol, n-C16:1) (periplasm) | H2O + 1-Acyl-sn-glycero-3-phosphoglycerol hexadec-9-enoyl <-> H+ + Glycerophosphoglycerol + hexadecenoate | cytosol | 3.1.1.5 | lmo1258 | -
Glycerophosphodiester phosphodiesterase (Glycerophosphoglycerol) | H2O + Glycerophosphoglycerol -> H+ + Glycerol-3-phosphate + Glycerol | cytosol | 3.1.4.46 | lmo0616 and lmo1292 | -
Lysophospholipase L2 (2-acylglycerophosphoglycerol, n-C12:0) | H2O + 2-Acyl-sn-glycero-3-phosphoglycerol dodecanoyl <-> H+ + ddca + Glycerophosphoglycerol | cytosol | 3.1.1.5 | lmo1258 | -
Lysophospholipase L1 (2-acylglycerophosphoethanolamine, n-C12:0) (periplasm) | H2O + 1-Acyl-sn-glycero-3-phosphoethanolamine dodecanoyl <-> H+ + Glycerophosphoethanolamine + ddca | cytosol | 3.1.1.5 | lmo1258 | -
Lysophospholipase L2 (2-acylglycerophosphoethanolamine, n-C18:1) | H2O + 2-Acyl-sn-glycero-3-phosphoethanolamine octadec-11-enoyl <-> H+ + Glycerophosphoethanolamine + octadecenoate | cytosol | 3.1.1.5 | lmo1258 | -
Lysophospholipase L2 (2-acylglycerophosphoethanolamine, n-C14:0) | H2O + 2-Acyl-sn-glycero-3-phosphoethanolamine tetradecanoyl <-> H+ + Glycerophosphoethanolamine + Myristic acid | cytosol | 3.1.1.5 | lmo1258 | -
Lysophospholipase L2 (2-acylglycerophosphoethanolamine, n-C18:0) | H2O + 2-Acyl-sn-glycero-3-phosphoethanolamine (n-C18:0) <-> H+ + Glycerophosphoethanolamine + ocdca | cytosol | 3.1.1.5 | lmo1258 | -
Lysophospholipase L1 (2-acylglycerophosphoethanolamine, n-C14:0) (periplasm) | H2O + 1-Acyl-sn-glycero-3-phosphoethanolamine tetradecanoyl <-> H+ + Glycerophosphoethanolamine + Myristic acid | cytosol | 3.1.1.5 | lmo1258 | -
sn-Glycero-3-phosphoethanolamine glycerophosphohydrolase | H2O + Glycerophosphoethanolamine -> H+ + Glycerol-3-phosphate + Aminoethanol | cytosol | 3.1.4.2, 3.1.4.46 | lmo0616 and lmo1292 | -
ethanolamine ammonia-lyase (acetaldehyde-forming) | Aminoethanol -> NH3 + Acetaldehyde | cytosol | 4.3.1.7 | eutB or eutC | -
Lysophospholipase L1 (2-acylglycerophosphoethanolamine, n-C16:0) (periplasm) | H2O + 1-Acyl-sn-glycero-3-phosphoethanolamine hexadecanoyl <-> H+ + Palmitate + Glycerophosphoethanolamine | cytosol | 3.1.1.5 | lmo1258 | -
Lysophospholipase L1 (2-acylglycerophosphoglycerol, n-C16:0) (periplasm) | H2O + 1-Acyl-sn-glycero-3-phosphoglycerol hexadecanoyl <-> H+ + Palmitate + Glycerophosphoglycerol | cytosol | 3.1.1.5 | lmo1258 | -
Lysophospholipase L2 (2-acylglycerophosphoglycerol, n-C16:0) | H2O + 2-Acyl-sn-glycero-3-phosphoglycerol hexadecanoyl <-> H+ + Palmitate + Glycerophosphoglycerol | cytosol | 3.1.1.5 | lmo1258 | -
Lysophospholipase L1 (2-acylglycerophosphoglycerol, n-C18:0) (periplasm) | H2O + 1-Acyl-sn-glycero-3-phosphoglycerol octadecanoyl <-> H+ + ocdca + Glycerophosphoglycerol | cytosol | 3.1.1.5 | lmo1258 | -
Lysophospholipase L2 (2-acylglycerophosphoglycerol, n-C18:0) | H2O + 2-Acyl-sn-glycero-3-phosphoglycerol octadecanoyl <-> H+ + ocdca + Glycerophosphoglycerol | cytosol | 3.1.1.5 | lmo1258 | -
Lysophospholipase L1 (2-acylglycerophosphoglycerol, n-C14:1) (periplasm) | H2O + 1-Acyl-sn-glycero-3-phosphoglycerol tetradec-7-enoyl <-> H+ + Glycerophosphoglycerol + tetradecenoate | cytosol | 3.1.1.5 | lmo1258 | -
Lysophospholipase L2 (2-acylglycerophosphoglycerol, n-C14:0) | H2O + 2-Acyl-sn-glycero-3-phosphoglycerol tetradecanoyl <-> H+ + Glycerophosphoglycerol + Myristic acid | cytosol | 3.1.1.5 | lmo1258 | -
Lysophospholipase L2 (2-acylglycerophosphoglycerol, n-C18:1) | H2O + 2-Acyl-sn-glycero-3-phosphoglycerol octadec-11-enoyl <-> H+ + Glycerophosphoglycerol + octadecenoate | cytosol | 3.1.1.5 | lmo1258 | -
Lysophospholipase L1 (2-acylglycerophosphoglycerol, n-C12:0) (periplasm) | H2O + 1-Acyl-sn-glycero-3-phosphoglycerol dodecanoyl <-> H+ + ddca + Glycerophosphoglycerol | cytosol | 3.1.1.5 | lmo1258 | -
Lysophospholipase L1 (2-acylglycerophosphoglycerol, n-C14:0) (periplasm) | H2O + 1-Acyl-sn-glycero-3-phosphoglycerol tetradecanoyl <-> H+ + Glycerophosphoglycerol + Myristic acid | cytosol | 3.1.1.5 | lmo1258 | -
Lysophospholipase L1 (2-acylglycerophosphoglycerol, n-C18:1) (periplasm) | H2O + 1-Acyl-sn-glycero-3-phosphoglycerol octadec-11-enoyl <-> H+ + Glycerophosphoglycerol + octadecenoate | cytosol | 3.1.1.5 | lmo1258 | -
Lysophospholipase L2 (2-acylglycerophosphoglycerol, n-C16:1) | H2O + 2-Acyl-sn-glycero-3-phosphoglycerol hexadec-9-enoyl <-> H+ + Glycerophosphoglycerol + hexadecenoate | cytosol | 3.1.1.5 | lmo1258 | -
Lysophospholipase L2 (2-acylglycerophosphoethanolamine, n-C16:1) | H2O + 2-Acyl-sn-glycero-3-phosphoethanolamine hexadec-9-enoyl <-> H+ + Glycerophosphoethanolamine + hexadecenoate | cytosol | 3.1.1.5 | lmo1258 | -
Lysophospholipase L1 (2-acylglycerophosphoethanolamine, n-C14:1) (periplasm) | H2O + 1-Acyl-sn-glycero-3-phosphoethanolamine tetradec-7-enoyl <-> H+ + Glycerophosphoethanolamine + tetradecenoate | cytosol | 3.1.1.5 | lmo1258 | -
1-tetradec-7-enoyl-sn-glycerol 3-phosphate O-acyltransferase (n-C14:1) | H+ + Tetradecenoyl-ACP + 1-tetradec-7-enoyl-sn-glycerol 3-phosphate -> ACP + 1,2-ditetradec-7-enoyl-sn-glycerol 3-phosphate | cytosol | 2.3.1.51 | lmo1647 | -
diacylglycerol kinase (n-C14:1) | ATP + 1,2-Diacyl-sn-glycerol ditetradec-7-enoyl <-> ADP + 1,2-ditetradec-7-enoyl-sn-glycerol 3-phosphate | cytosol | 2.7.1.107 | lmo1464 | -
CDP-diacylglycerol synthetase (n-C14:1) | CTP + 1,2-ditetradec-7-enoyl-sn-glycerol 3-phosphate <-> PPi + H+ + CDP-1,2-ditetradec-7-enoylglycerol | cytosol | 2.7.7.41 | cdsA | -
1-octadecanoyl-sn-glycerol 3-phosphate O-acyltransferase (n-C18:0) | 2 H+ + Octadecanoyl-ACP + 1-octadecanoyl-sn-glycerol 3-phosphate -> ACP + 1,2-dioctadecanoyl-sn-glycerol 3-phosphate | cytosol | 2.3.1.51 | lmo1647 | -
CDP-diacylglycerol synthetase (n-C18:0) | CTP + 1,2-dioctadecanoyl-sn-glycerol 3-phosphate <-> PPi + H+ + CDP-1,2-dioctadecanoylglycerol | cytosol | 2.7.7.41 | cdsA | -
Phosphatidylserine syntase (n-C18:0) | L-Serine + CDP-1,2-dioctadecanoylglycerol -> CMP + 2 H+ + phosphatidylserine dioctadecanoyl | cytosol | 2.7.8.8 | - | -
Phosphatidylserine decarboxylase (n-C18:0) | 2 H+ + phosphatidylserine dioctadecanoyl -> CO2 + phosphatidylethanolamine dioctadecanoyl | cytosol | 4.1.1.65 | - | -
diacylglycerol kinase (n-C18:0) | ATP + 1,2-Diacyl-sn-glycerol dioctadecanoyl <-> ADP + 1,2-dioctadecanoyl-sn-glycerol 3-phosphate | cytosol | 2.7.1.107 | lmo1464 | -
sn-Glycero-3-phosphocholine glycerophosphohydrolase | H2O + Glycerophosphocholine -> H+ + Glycerol-3-phosphate + Choline | cytosol | 3.1.4.2, 3.1.4.46 | lmo0616 and lmo1292 | -
Lysophospholipase L2 (2-acylglycerophosphoglycerol, n-C14:1) | H2O + 2-Acyl-sn-glycero-3-phosphoglycerol tetradec-7-enoyl -> H+ + Glycerophosphoglycerol + tetradecenoate | cytosol | 3.1.1.5 | lmo1258 | -
Lysophospholipase L2 (2-acylglycerophosphoethanolamine, n-C14:1) | H2O + 2-Acyl-sn-glycero-3-phosphoethanolamine tetradec-7-enoyl -> H+ + Glycerophosphoethanolamine + tetradecenoate | cytosol | 3.1.1.5 | lmo1258 | -
Lysophospholipase L1 (2-acylglycerophosphoethanolamine, n-C18:0) (periplasm) | H2O + H+ + L-2-Lysophosphatidylethanolamine -> Glycerophosphoethanolamine + ocdca | cytosol | 3.1.1.5 | lmo1258 | -
Lysophospholipase L2 (2-acylglycerophosphotidate, n-C14:1) | H2O + 2-tetradec-7-enoyl-sn-glycerol 3-phosphate -> 2 H+ + Glycerol-3-phosphate + tetradecenoate | cytosol | 3.1.1.5 | lmo1258 | -

Genes: lmo1258, lmo1647, eutB, eutC, lmo1464, cdsA, lmo0616, lmo1292, gpsA, plsX, lmo1284, lmo1396, glpD, tagD